One subsystem of 1206743.4 (emmamglass/ProbioticsAndWomensHealth), a genome-scale metabolic model of Nocardia veterana NBRC 100344: 11 reactions and 15 genes.
The model file names no subsystems; reactions are grouped by the subsystem or pathway that their identifiers have in BiGG, VMH, KEGG or MetaCyc, so a group may be only a fragment of its pathway.
The model names genes by KEGG entries, such as djj:COP05_03410. These are probably homologs, not this organism's own genes.

- 5-Fluorouridine + ATP ⇌ 5-Fluorouridine monophosphate + ADP + H+ in the cytosol. ATP:5-fluorouridine 5'-phosphotransferase (EC 2.7.1.48), encoded by djj:COP05_03410 or brr:C1N80_08300 or ase:ACPL_4365.
- 5-FU + 5-Deoxyribose-1-phosphate → Doxifluridine + Phosphate in the cytosol. 5'-deoxy-5-fluorouridine:phosphate deoxy-alpha-D-ribosyltransferase (EC 2.4.2.4), encoded by nno:NONO_c11160.
- 5'-Deoxy-5-fluorocytidine + H2O + H+ ⇌ Doxifluridine + NH3 in the cytosol. 5'-deoxy-5-fluorocytidine aminohydrolase (EC 3.5.4.5), encoded by dau:Daud_2046 or nno:NONO_c11150.
- deoxyribose-1-phosphate + 5-FU → Floxuridine + Phosphate in the cytosol. 5-fluorodeoxyuridine:phosphate deoxy-alpha-D-ribosyltransferase (EC 2.4.2.4), encoded by nno:NONO_c11160.
- Acetylhydrazine + Acetyl-CoA → Diacetylhydrazine + CoA in the cytosol. acetyl-CoA:acetylhydrazine N-acetyltransferase (EC 2.3.1.5), encoded by msa:Mycsm_00165.
- Isoniazid + Acetyl-CoA → N-Acetylisoniazid + CoA in the cytosol. acetyl-CoA: isoniazid N-acetyltransferase (EC 2.3.1.5), encoded by msa:Mycsm_00165.
- 6-Methylmercaptopurine + PRPP ⇌ 6-Methylthioinosine-5'-monophosphate + PPi + H+ in the cytosol. 6-Methylthiopurine 5'-Monophosphate Ribonucleotide:Diphosphate Phospho-D-Ribosyltransferase (EC 2.4.2.8), encoded by nno:NONO_c04180.
- Mercaptopurine + PRPP ⇌ 6-Thioinosine 5'-monophosphate + PPi + H+ in the cytosol. 6-Thioinosine 5'-Monophosphate:Diphosphate Phospho-D-Ribosyltransferase (EC 2.4.2.8), encoded by nno:NONO_c04180.
- 6-Thioinosine 5'-monophosphate + H2O + NAD ⇌ 6-Thioxanthine 5'-monophosphate + NADH + H+ in the cytosol. 6-thioinosine 5'-monophosphate:NAD+ oxidoreductase (EC 1.1.1.205), encoded by nno:NONO_c10270 or cau:Caur_0616 or tnu:BD01_1305 or nno:NONO_c10260 or nno:NONO_c32300 or xyl:ET495_16120.
- H2O + ATP + L-Glutamine + 6-Thioxanthine 5'-monophosphate ⇌ 6-Thioguanosine monophosphate + PPi + AMP + L-Glutamate + 3 H+ in the cytosol. 6-Thioxanthine 5'-Monophosphate:L-Glutamine Amido-Ligase (Amp-Forming) (EC 6.3.5.2), encoded by nno:NONO_c10290.
- Thioguanine + PRPP ⇌ PPi + H+ + 6-Thioguanosine monophosphate in the cytosol. 6-Thioguanosine Monophosphate:Diphosphate Phospho-D-Ribosyltransferase (EC 2.4.2.8), encoded by nno:NONO_c04180.

Genes: nno:NONO_c10270, cau:Caur_0616, tnu:BD01_1305, nno:NONO_c10260, nno:NONO_c32300, xyl:ET495_16120, djj:COP05_03410, brr:C1N80_08300, ase:ACPL_4365, nno:NONO_c11160, nno:NONO_c10290, dau:Daud_2046, nno:NONO_c11150, msa:Mycsm_00165, nno:NONO_c04180

Subsystem: Drug metabolism - other enzymes